A KEGG organism pathway
Organism: Brachyspira pilosicoli 95/1000 (Prokaryotes > Bacteria > Spirochaetota > Brachyspira)
Derived from the reference map by orthology, which does not show that the pathway is active here.

Reaction sequence 1:
1) Oxaloacetate + Acetyl-CoA => Citrate. Citrate + CoA <=> Acetyl-CoA + H2O + Oxaloacetate (R00351, EC 2.3.3.1, 2.3.3.5). Catalysed by citrate synthase: gltA (BP951000_0368).
2) Citrate => Isocitrate. Citrate <=> cis-Aconitate + H2O (R01325, EC 4.2.1.3). Catalysed by aconitate hydratase: BP951000_0370. Then: Isocitrate <=> cis-Aconitate + H2O (R01900, EC 4.2.1.3). Catalysed by aconitate hydratase: BP951000_0370. Alternatively: Citrate <=> Isocitrate (R01324, EC 4.2.1.3). Catalysed by aconitate hydratase: BP951000_0370.
3) Isocitrate => 2-Oxoglutarate. Isocitrate + NADP+ <=> Oxalosuccinate + NADPH + H+ (R01899, EC 1.1.1.42). Catalysed by isocitrate dehydrogenase: idh (BP951000_0369). Then: Oxalosuccinate <=> 2-Oxoglutarate + CO2 (R00268, EC 1.1.1.42). Catalysed by isocitrate dehydrogenase: idh. Alternatively: Isocitrate + NADP+ <=> 2-Oxoglutarate + CO2 + NADPH + H+ (R00267, EC 1.1.1.42). Catalysed by isocitrate dehydrogenase: idh.

Reaction sequence 2:
1) L-Glutamate => N-Acetyl-L-glutamate. Acetyl-CoA + L-Glutamate <=> CoA + N-Acetyl-L-glutamate (R00259, EC 2.3.1.1). Catalysed by glutamate N-acetyltransferase / amino-acid N-acetyltransferase: argJ (BP951000_0295), argJ (BP951000_1081).
2) N-Acetyl-L-glutamate => N-Acetyl-L-glutamate 5-phosphate. ATP + N-Acetyl-L-glutamate <=> ADP + N-Acetyl-L-glutamate 5-phosphate (R02649, EC 2.7.2.8). Catalysed by acetylglutamate kinase: argB (BP951000_0296).
3) N-Acetyl-L-glutamate 5-phosphate => N-Acetyl-L-glutamate 5-semialdehyde. N-Acetyl-L-glutamate 5-semialdehyde + Orthophosphate + NADP+ <=> N-Acetyl-L-glutamate 5-phosphate + NADPH + H+ (R03443, EC 1.2.1.38). Catalysed by N-acetyl-gamma-glutamyl-phosphate reductase: argC (BP951000_0294).
4) N-Acetyl-L-glutamate 5-semialdehyde => N-Acetylornithine. N-Acetylornithine + 2-Oxoglutarate <=> N-Acetyl-L-glutamate 5-semialdehyde + L-Glutamate (R02283, EC 2.6.1.11). Catalysed by acetylornithine/N-succinyldiaminopimelate aminotransferase: argD (BP951000_0297).
5) N-Acetylornithine => L-Ornithine. N-Acetylornithine + L-Glutamate <=> L-Ornithine + N-Acetyl-L-glutamate (R02282, EC 2.3.1.35). Catalysed by glutamate N-acetyltransferase / amino-acid N-acetyltransferase: argJ.

Reaction sequence 3:
1) 3-Methyl-2-oxobutanoic acid + Acetyl-CoA => alpha-Isopropylmalate. alpha-Isopropylmalate + CoA <=> Acetyl-CoA + 3-Methyl-2-oxobutanoic acid + H2O (R01213, EC 2.3.3.13). Catalysed by 2-isopropylmalate synthase: leuA (BP951000_0187).
2) alpha-Isopropylmalate => (2R,3S)-3-Isopropylmalate. alpha-Isopropylmalate <=> 2-Isopropylmaleate + H2O (R03968, EC 4.2.1.33). Catalysed by 3-isopropylmalate/(R)-2-methylmalate dehydratase large subunit: leuC (BP951000_0186); 3-isopropylmalate/(R)-2-methylmalate dehydratase small subunit: leuD (BP951000_0185). Then: (2R,3S)-3-Isopropylmalate <=> 2-Isopropylmaleate + H2O (R04001, EC 4.2.1.33). Catalysed by 3-isopropylmalate/(R)-2-methylmalate dehydratase large subunit: leuC; 3-isopropylmalate/(R)-2-methylmalate dehydratase small subunit: leuD.
3) (2R,3S)-3-Isopropylmalate => 4-Methyl-2-oxopentanoate. (2R,3S)-3-Isopropylmalate + NAD+ <=> (2S)-2-Isopropyl-3-oxosuccinate + NADH + H+ (R04426, EC 1.1.1.85). Catalysed by 3-isopropylmalate dehydrogenase: leuB (BP951000_0184). Then: 4-Methyl-2-oxopentanoate + CO2 <=> (2S)-2-Isopropyl-3-oxosuccinate (R01652). Non-enzymatic.

Reaction sequence 4 (genes listed for only part of it):
1) Pyruvate => (S)-2-Acetolactate. (S)-2-Acetolactate + CO2 <=> 2 Pyruvate (R00226, EC 2.2.1.6). Catalysed by acetolactate synthase I/II/III large subunit: BP951000_0190; acetolactate synthase I/III small subunit: BP951000_0189.
2) (S)-2-Acetolactate <=> 3-Hydroxy-3-methyl-2-oxobutanoic acid (R05071, EC 1.1.1.86). Catalysed by ketol-acid reductoisomerase: ilvC (BP951000_0188).
3) 3-Hydroxy-3-methyl-2-oxobutanoic acid => (R)-2,3-Dihydroxy-3-methylbutanoate. (R)-2,3-Dihydroxy-3-methylbutanoate + NADP+ <=> 3-Hydroxy-3-methyl-2-oxobutanoic acid + NADPH + H+ (R04440, EC 1.1.1.86). Catalysed by ketol-acid reductoisomerase: ilvC.
* Alternative to steps 2-3: (S)-2-Acetolactate => (R)-2,3-Dihydroxy-3-methylbutanoate. (R)-2,3-Dihydroxy-3-methylbutanoate + NADP+ <=> (S)-2-Acetolactate + NADPH + H+ (R04439, EC 1.1.1.86). Catalysed by ketol-acid reductoisomerase: ilvC.
4) (R)-2,3-Dihydroxy-3-methylbutanoate => 3-Methyl-2-oxobutanoic acid. (R)-2,3-Dihydroxy-3-methylbutanoate <=> 3-Methyl-2-oxobutanoic acid + H2O (R04441, EC 4.2.1.9). Catalysed by dihydroxy-acid dehydratase: livD (BP951000_0506).
5) 3-Methyl-2-oxobutanoic acid <=> L-Valine. Reaction R01214. No gene is listed for this step.
6) New starting compound: 2-Oxobutanoate => (S)-2-Aceto-2-hydroxybutanoate. Pyruvate + 2-Oxobutanoate <=> (S)-2-Aceto-2-hydroxybutanoate + CO2 (R08648, EC 2.2.1.6). Catalysed by acetolactate synthase I/II/III large subunit: BP951000_0190; acetolactate synthase I/III small subunit: BP951000_0189.
7) (S)-2-Aceto-2-hydroxybutanoate <=> (R)-3-Hydroxy-3-methyl-2-oxopentanoate (R05069, EC 1.1.1.86). Catalysed by ketol-acid reductoisomerase: ilvC.
8) (R)-3-Hydroxy-3-methyl-2-oxopentanoate => (R)-2,3-Dihydroxy-3-methylpentanoate. (R)-2,3-Dihydroxy-3-methylpentanoate + NADP+ <=> (R)-3-Hydroxy-3-methyl-2-oxopentanoate + NADPH + H+ (R05068, EC 1.1.1.86). Catalysed by ketol-acid reductoisomerase: ilvC.
9) (R)-2,3-Dihydroxy-3-methylpentanoate => (S)-3-Methyl-2-oxopentanoic acid. (R)-2,3-Dihydroxy-3-methylpentanoate <=> (S)-3-Methyl-2-oxopentanoic acid + H2O (R05070, EC 4.2.1.9). Catalysed by dihydroxy-acid dehydratase: livD.
10) (S)-3-Methyl-2-oxopentanoic acid <=> L-Isoleucine. Reaction R02199. No gene is listed for this step.

Reaction sequence 5 (genes listed for only part of it):
1) Pyruvate => (R)-2-Methylmalate. Reaction R07399. No gene is listed for this step.
2) (R)-2-Methylmalate => 2-Methylmaleate. (R)-2-Methylmalate <=> 2-Methylmaleate + H2O (R03896, EC 4.2.1.35). Catalysed by 3-isopropylmalate/(R)-2-methylmalate dehydratase large subunit: leuC; 3-isopropylmalate/(R)-2-methylmalate dehydratase small subunit: leuD.
3) 2-Methylmaleate => D-erythro-3-Methylmalate. 2-Methylmaleate + H2O <=> D-erythro-3-Methylmalate (R03898, EC 4.2.1.35). Catalysed by 3-isopropylmalate/(R)-2-methylmalate dehydratase large subunit: leuC; 3-isopropylmalate/(R)-2-methylmalate dehydratase small subunit: leuD.
4) D-erythro-3-Methylmalate => 2-Oxobutanoate. 2-Oxobutanoate + CO2 + NADH + H+ <=> D-erythro-3-Methylmalate + NAD+ (R00994, EC 1.1.1.85). Catalysed by 3-isopropylmalate dehydrogenase: leuB.

Further reactions:
* L-Aspartate => 4-Phospho-L-aspartate. ATP + L-Aspartate <=> ADP + 4-Phospho-L-aspartate (R00480, EC 2.7.2.4). Catalysed by aspartate kinase: BP951000_0941.
* 4-Phospho-L-aspartate => L-Aspartate 4-semialdehyde. L-Aspartate 4-semialdehyde + Orthophosphate + NADP+ <=> 4-Phospho-L-aspartate + NADPH + H+ (R02291, EC 1.2.1.11). Catalysed by aspartate-semialdehyde dehydrogenase: asd (BP951000_1169).
* Links 2-Oxoglutarate + L-Phenylalanine and L-Glutamate + Phenylpyruvate. L-Phenylalanine + 2-Oxoglutarate <=> Phenylpyruvate + L-Glutamate (R00694, EC 2.6.1.1). Catalysed by aspartate aminotransferase: aspC (BP951000_0265).
* Links 2-Oxoglutarate + L-Tyrosine and L-Glutamate + 3-(4-Hydroxyphenyl)pyruvate. L-Tyrosine + 2-Oxoglutarate <=> 3-(4-Hydroxyphenyl)pyruvate + L-Glutamate (R00734, EC 2.6.1.1). Catalysed by aspartate aminotransferase: aspC.
* 2-Oxoglutarate => Succinyl-CoA. 2 Reduced ferredoxin + Succinyl-CoA + CO2 + 2 H+ <=> 2 Oxidized ferredoxin + 2-Oxoglutarate + CoA (R01197, EC 1.2.7.11, 1.2.7.3). Catalysed by 2-oxoglutarate/2-oxoacid ferredoxin oxidoreductase subunit alpha: porA6 (BP951000_1523); 2-oxoglutarate/2-oxoacid ferredoxin oxidoreductase subunit beta: BP951000_1524; 2-oxoglutarate ferredoxin oxidoreductase subunit delta: BP951000_1522; 2-oxoglutarate ferredoxin oxidoreductase subunit gamma: porA (BP951000_1525).
* 2-Oxoadipate <=> L-2-Aminoadipate. L-2-Aminoadipate + 2-Oxoglutarate <=> 2-Oxoadipate + L-Glutamate (R01939, EC 2.6.1.39). Catalysed by 2-aminoadipate transaminase: BP951000_1360, BP951000_2314.
* Pyruvate => Acetyl-CoA. 2 Reduced ferredoxin + Acetyl-CoA + CO2 + 2 H+ <=> 2 Oxidized ferredoxin + Pyruvate + CoA (R01196, EC 1.2.7.1, 1.2.7.11). Catalysed by pyruvate ferredoxin oxidoreductase alpha subunit: BP951000_0935; pyruvate ferredoxin oxidoreductase gamma subunit: porG (BP951000_0936); 2-oxoglutarate/2-oxoacid ferredoxin oxidoreductase subunit alpha: porA6; 2-oxoglutarate/2-oxoacid ferredoxin oxidoreductase subunit beta: BP951000_1524.
* 2-Oxobutanoate => Propanoyl-CoA. 2 Oxidized ferredoxin + 2-Oxobutanoate + CoA <=> 2 Reduced ferredoxin + Propanoyl-CoA + CO2 + 2 H+ (R01199, EC 1.2.7.1). Catalysed by pyruvate ferredoxin oxidoreductase alpha subunit: BP951000_0935; pyruvate ferredoxin oxidoreductase gamma subunit: porG.
* Oxaloacetate <=> L-Aspartate. L-Aspartate + 2-Oxoglutarate <=> Oxaloacetate + L-Glutamate (R00355, EC 2.6.1.1). Catalysed by aspartate aminotransferase: aspC.
* alpha-Isopropylmalate => (2R,3S)-3-Isopropylmalate. (2R,3S)-3-Isopropylmalate <=> alpha-Isopropylmalate (R10170, EC 4.2.1.33). Catalysed by 3-isopropylmalate/(R)-2-methylmalate dehydratase large subunit: leuC; 3-isopropylmalate/(R)-2-methylmalate dehydratase small subunit: leuD.
* (2R,3S)-3-Isopropylmalate => 4-Methyl-2-oxopentanoate. (2R,3S)-3-Isopropylmalate + NAD+ <=> 4-Methyl-2-oxopentanoate + CO2 + NADH + H+ (R10052, EC 1.1.1.85). Catalysed by 3-isopropylmalate dehydrogenase: leuB.
* L-Alanine <=> Pyruvate. L-Alanine + Glyoxylate <=> Pyruvate + Glycine (R00369, EC 2.6.1.-). Catalysed by 2-aminoadipate transaminase: BP951000_1360, BP951000_2314.
* 2-(2'-Methylthio)ethylmalic acid <=> 3-(2'-Methylthio)ethylmalic acid (R08620, EC 4.2.1.170). Catalysed by 3-isopropylmalate/(R)-2-methylmalate dehydratase large subunit: leuC.
* 2-(3'-Methylthio)propylmalic acid <=> 3-(3'-Methylthio)propylmalic acid (R08624, EC 4.2.1.170). Catalysed by 3-isopropylmalate/(R)-2-methylmalate dehydratase large subunit: leuC.
* 2-(4'-Methylthio)butylmalic acid <=> 3-(4'-Methylthio)butylmalic acid (R08628, EC 4.2.1.170). Catalysed by 3-isopropylmalate/(R)-2-methylmalate dehydratase large subunit: leuC.
* 2-(5'-Methylthio)pentylmalic acid <=> 3-(5'-Methylthio)pentylmalic acid (R08634, EC 4.2.1.170). Catalysed by 3-isopropylmalate/(R)-2-methylmalate dehydratase large subunit: leuC.
* 2-(6'-Methylthio)hexylmalic acid <=> 3-(6'-Methylthio)hexylmalic acid (R08641, EC 4.2.1.170). Catalysed by 3-isopropylmalate/(R)-2-methylmalate dehydratase large subunit: leuC.
* 2-(7'-Methylthio)heptylmalic acid <=> 3-(7'-Methylthio)heptylmalic acid (R08645, EC 4.2.1.170). Catalysed by 3-isopropylmalate/(R)-2-methylmalate dehydratase large subunit: leuC.

The pathway described above: 2-Oxocarboxylic acid metabolism - Brachyspira pilosicoli 95/1000
KEGG pathway bpo01210
Class: Pathway map

2-Oxocarboxylic acids, also called 2-oxo acids and alpha-keto acids, are the most elementary set of metabolites that includes pyruvate (2-oxopropanoate), 2-oxobutanoate, oxaloacetate (2-oxosuccinate) and 2-oxoglutarate. This diagram illustrates the architecture of chain extension and modification reaction modules for 2-oxocarboxylic acids. The chain extension module RM001 is a tricarboxylic pathway where acetyl-CoA derived carbon is used to extend the chain length by one. The chain modification modules RM002 (including RM032) and RM033, together with a reductive amination step (RC00006 or RC00036), generate basic and branched-chain amino acids, respectively. The modification module RM030 is used in the biosynthesis of glucosinolates, a class of plant secondary metabolites, for conversion to oxime followed by addition of thio-glucose moiety. Furthermore, the chain extension from 2-oxoadipate to 2-oxosuberate is followed by coenzyme B biosynthesis in methonogenic archaea.

Modules complete in this genome:
* Ornithine biosynthesis, glutamate => ornithine (M00028)
* Citrate cycle, first carbon oxidation, oxaloacetate => 2-oxoglutarate (M00010)
* Leucine biosynthesis, 2-oxoisovalerate => 2-oxoisocaproate (M00432)
